One subsystem of AGORA2 Bacteroides fragilis 3 1 12, a genome-scale metabolic model of Bacteroides fragilis 3 1 12, version 2.01: 30 reactions and 15 genes.

- D-Arabinose 5-phosphate + H2O + Phosphoenolpyruvate ⇌ 3-Deoxy-D-manno-octulosonate 8-phosphate + phosphate in the cytosol. 3-deoxy-D-manno-octulosonic-acid 8-phosphate synthease, reversible (EC 2.5.1.55), encoded by 457424.5.peg.1913.
- H2O + 3-Deoxy-D-manno-octulosonate 8-phosphate → 3-Deoxy-D-manno-2-octulosonate + phosphate in the cytosol. 3-deoxy-manno-octulosonate-8-phosphatase (EC 3.1.3.45), encoded by 457424.5.peg.3329.
- CTP + 3-Deoxy-D-manno-2-octulosonate → CMP-3-deoxy-D-manno-octulosonate + Diphosphate in the cytosol. 3-deoxy-manno-octulosonate cytidylyltransferase (EC 2.7.7.38), encoded by 457424.5.peg.1246.
- CMP-3-deoxy-D-manno-octulosonate + KDO-lipid IV(A) ⇌ CMP + H+ + KDO(2)-lipid IV(A) in the cytosol. 3-deoxy-D-manno-octulosonic acid transferase (EC 2.4.99.13), encoded by 457424.5.peg.4183.
- Dodecanoyl-ACP (n-C12:0ACP) + KDO(2)-lipid IV(A) → acyl carrier protein + KDO(2)-lipid IV(A) with laurate in the cytosol. Endotoxin Synthesis (lauroyl transferase) (EC 2.3.1.-), encoded by 457424.5.peg.3615.
- KDO(2)-lipid IV(A) with laurate + Myristoyl-ACP (n-C14:0ACP) → acyl carrier protein + KDO(2)-lipid (A) in the cytosol. Endotoxin Synthesis (myristoyl transferase) (EC 2.3.1.-), no gene assigned.
- ADP-L-glycero-D-manno-heptose + KDO(2)-lipid (A) → ADP + H+ + heptosyl-kdo2-lipidA in the cytosol. heptosyltransferase I (LPS core synthesis) (EC 2.4.1.-), no gene assigned.
- ADP-L-glycero-D-manno-heptose + heptosyl-kdo2-lipidA → ADP + H+ + heptosyl-heptosyl-kdo2-lipidA in the cytosol. heptosyltransferase II (LPS core synthesis) (EC 2.4.1.-), no gene assigned.
- ATP + heptosyl-heptosyl-kdo2-lipidA → ADP + H+ + phospho-heptosyl-heptosyl-kdo2-lipidA in the cytosol. LPS heptose kinase I (LPS core synthesis) (EC 2.7.1.166), no gene assigned.
- ADP-L-glycero-D-manno-heptose + phospho-heptosyl-heptosyl-kdo2-lipidA → ADP + H+ + heptosyl-phospho-heptosyl-heptosyl-kdo2-lipidA in the cytosol. heptosyltransferase III (LPS core synthesis) (EC 2.4.1.-), no gene assigned.
- ATP + heptosyl-phospho-heptosyl-heptosyl-kdo2-lipidA → ADP + H+ + phospho-heptosyl-phospho-heptosyl-heptosyl-kdo2-lipidA in the cytosol. LPS heptose kinase II (LPS core synthesis) (EC 2.7.1.167), no gene assigned.
- CMP-3-deoxy-D-manno-octulosonate + phospho-heptosyl-phospho-heptosyl-heptosyl-kdo2-lipidA → CMP + H+ + kdo-phospho-heptosyl-phospho-heptosyl-heptosyl-kdo2-lipidA in the cytosol. 3-deoxy-D-manno-octulosonic acid transferase III (LPS core biosynthesis) (EC 2.4.99.12), no gene assigned.
- dTDP-L-rhamnose + kdo-phospho-heptosyl-phospho-heptosyl-heptosyl-kdo2-lipidA → dTDP + H+ + inner core oligosaccharide lipid A (E coli) in the cytosol. rhamnosyltransferase I (LPS core biosynthesis) (EC 2.4.1.-), no gene assigned.
- inner core oligosaccharide lipid A (E coli) + UDPglucose → glucosyl-inner core oligosaccharide lipid A + H+ + UDP in the cytosol. glucosyltransferase I (LPS core synthesis) (EC 2.4.1.-), no gene assigned.
- glucosyl-inner core oligosaccharide lipid A + UDPglucose → galactosyl-glucosyl-inner core oligosaccharide lipid A + H+ + UDP in the cytosol. galactosyltransferase I (LPS core synthesis) (EC 2.4.1.-), no gene assigned.
- galactosyl-glucosyl-inner core oligosaccharide lipid A + UDPglucose → glucosyl-galactosyl-glucosyl-inner core oligosaccharide lipid A + H+ + UDP in the cytosol. glucosyltransferase II (LPS core synthesis) (EC 2.4.1.-), no gene assigned.
- glucosyl-galactosyl-glucosyl-inner core oligosaccharide lipid A + UDPglucose → glucosyl-glucosyl-galactosyl-glucosyl-inner core oligosaccharide lipid A + H+ + UDP in the cytosol. glucosyltransferase III (LPS core synthesis) (EC 2.4.1.-), no gene assigned.
- ADP-L-glycero-D-manno-heptose + glucosyl-glucosyl-galactosyl-glucosyl-inner core oligosaccharide lipid A → ADP + core oligosaccharide lipid A + H+ in the cytosol. heptosyltransferase IV (LPS core synthesis) (EC 2.4.1.56), no gene assigned.
- CMP-3-deoxy-D-manno-octulosonate + 2,3,23-Tetrakis(beta-hydroxymyristoyl)-D-glucosaminyl-1,6-beta-D-glucosamine 1,4-bisphosphate → CMP + H+ + KDO-lipid IV(A) in the cytosol. 3-deoxy-D-manno-octulosonic acid transferase (EC 2.4.99.12), encoded by 457424.5.peg.4183.
- Sedoheptulose 7-phosphate ⇌ D-Glycero-D-manno-heptose 7-phosphate in the cytosol. sedoheptulose 7-phosphate isomerase (reversible) (EC 5.3.1.-), no gene assigned.
- ATP + D-Glycero-D-manno-heptose 7-phosphate → ADP + D-Glycero-D-manno-heptose 1,7-bisphosphate + H+ in the cytosol. D-glycero-D-manno-heptose 7-phosphate kinase (EC 2.7.1.167, 2.7.7.70), encoded by 457424.5.peg.3683.
- D-Glycero-D-manno-heptose 1,7-bisphosphate + H2O → D-Glycero-D-manno-heptose 1-phosphate + phosphate in the cytosol. D-glycero-D-manno-heptose 1,7-bisphosphate phosphatase (EC 3.1.3.82, 3.1.3.83), no gene assigned.
- ATP + D-Glycero-D-manno-heptose 1-phosphate + H+ → ADP-D-glycero-D-manno-heptose + Diphosphate in the cytosol. D-glycero-D-manno-hepose 1-phosphate adenyltransferase (EC 2.7.1.167, 2.7.7.70), encoded by 457424.5.peg.3683.
- ADP-D-glycero-D-manno-heptose → ADP-L-glycero-D-manno-heptose in the cytosol. ADP-D-glycero-D-manno-heptose epimerase (EC 5.1.3.20), no gene assigned.
- dTDP-4-dehydro-6-deoxy-L-mannose(2-) + H+ + NADPH ⇌ dTDP-L-rhamnose + NADP+ in the cytosol. dTDP-4-dehydrorhamnose reductase, reversible (EC 1.1.1.133), encoded by 457424.5.peg.1202 or 457424.5.peg.1529 or 457424.5.peg.2149 or 457424.5.peg.478.
- H2O + UDP-3-O-(3-hydroxytetradecanoyl)-N-acetylglucosamine → Acetate + UDP-3-O-(3-hydroxytetradecanoyl)-D-glucosamine in the cytosol. UDP-3-O-acetylglucosamine deacetylase (EC 3.5.1.108), no gene assigned.
- (R)-3-Hydroxytetradecanoyl-[acyl-carrier protein] + UDP-3-O-(3-hydroxytetradecanoyl)-D-glucosamine → acyl carrier protein + H+ + UDP-2,3-bis(3-hydroxytetradecanoyl)glucosamine in the cytosol. UDP-3-O-(3-hydroxymyristoyl)glucosamine acyltransferase (EC 2.3.1.191), encoded by 457424.5.peg.1806.
- 2,3-Bis(3-hydroxytetradecanoyl)-beta-D-glucosaminyl 1-phosphate + UDP-2,3-bis(3-hydroxytetradecanoyl)glucosamine → H+ + Lipid A Disaccharide + UDP in the cytosol. Lipid A disaccaride synthase (EC 2.4.1.182), encoded by 457424.5.peg.1279 or 457424.5.peg.3499.
- ATP + Lipid A Disaccharide → ADP + H+ + 2,3,23-Tetrakis(beta-hydroxymyristoyl)-D-glucosaminyl-1,6-beta-D-glucosamine 1,4-bisphosphate in the cytosol. Tetraacyldisaccharide 4kinase (EC 2.7.1.130), encoded by 457424.5.peg.4394.
- H2O + UDP-2,3-bis(3-hydroxytetradecanoyl)glucosamine → 2 H+ + 2,3-Bis(3-hydroxytetradecanoyl)-beta-D-glucosaminyl 1-phosphate + UMP in the cytosol. UDP-sugar hydrolase (EC 3.6.1.45), encoded by 457424.5.peg.2490.

Genes: 457424.5.peg.4183, 457424.5.peg.3615, 457424.5.peg.3683, 457424.5.peg.1246, 457424.5.peg.3329, 457424.5.peg.1913, 457424.5.peg.1279, 457424.5.peg.3499, 457424.5.peg.1202, 457424.5.peg.1529, 457424.5.peg.2149, 457424.5.peg.478, 457424.5.peg.4394, 457424.5.peg.1806, 457424.5.peg.2490

Subsystem: Lipopolysaccharide biosynthesis